Porphyrin metabolism - Staphylococcus aureus subsp. aureus JKD6159 (CA-MRSA)
KEGG pathway suj00860
Organism: Staphylococcus aureus subsp. aureus JKD6159 (CA-MRSA) (Prokaryotes > Bacteria > Bacilli > Staphylococcus)
The steps and any description are KEGG's general ones. This genome's genes are matched to them by orthology.
Class: Metabolism > Metabolism of cofactors and vitamins

Porphyrins are a group of chemical compounds with the backbone ring structure consisting of four linked pyrrole units. Metal complexes of porphyrins, as well as those of corrinoids with the one-carbon shorter ring structure, play important biological roles. They include iron-containing heme, magnesium-containing chlorophyll, nickel-containing coenzyme F430 and cobalt-containing cobamide (such as vitamin B12 coenzyme) as shown in this map.

Heme biosynthesis, bacteria, glutamyl-tRNA => coproporphyrin III => heme (module M00926, complete in this genome):
(1) L-Glutamyl-tRNA(Glu) => (S)-4-Amino-5-oxopentanoate. L-Glutamyl-tRNA(Glu) + NADPH + H+ <=> (S)-4-Amino-5-oxopentanoate + tRNA(Glu) + NADP+ (R04109, EC 1.2.1.70). Catalysed by glutamyl-tRNA reductase: hemA (SAA6159_01597).
(2) (S)-4-Amino-5-oxopentanoate => 5-Aminolevulinate. 5-Aminolevulinate <=> (S)-4-Amino-5-oxopentanoate (R02272, EC 5.4.3.8). Catalysed by glutamate-1-semialdehyde 2,1-aminomutase: SAA6159_01795, hemL (SAA6159_01592).
(3) 5-Aminolevulinate => Porphobilinogen. 2 5-Aminolevulinate <=> Porphobilinogen + 2 H2O (R00036, EC 4.2.1.24). Catalysed by porphobilinogen synthase: hemB (SAA6159_01593).
(4) Porphobilinogen => Hydroxymethylbilane. 4 Porphobilinogen + H2O <=> Hydroxymethylbilane + 4 Ammonia (R00084, EC 2.5.1.61). Catalysed by hydroxymethylbilane synthase: hemC (SAA6159_01595).
(5) Hydroxymethylbilane => Uroporphyrinogen III. Hydroxymethylbilane <=> Uroporphyrinogen III + H2O (R03165, EC 4.2.1.75). Catalysed by uroporphyrinogen-III synthase: SAA6159_01594.
(6) Uroporphyrinogen III => Coproporphyrinogen III. Uroporphyrinogen III <=> Coproporphyrinogen III + 4 CO2 (R03197, EC 4.1.1.37). Catalysed by uroporphyrinogen decarboxylase: hemE (SAA6159_01762).
(7) Coproporphyrinogen III => Coproporphyrin III. Coproporphyrinogen III + 3 Oxygen <=> Coproporphyrin III + 3 Hydrogen peroxide (R04178, EC 1.3.3.15). Catalysed by protoporphyrinogen/coproporphyrinogen III oxidase: hemY (SAA6159_01760).
(8) Coproporphyrin III => Fe-coproporphyrin III. Fe-coproporphyrin III + 2 H+ <=> Coproporphyrin III + Fe2+ (R11329, EC 4.99.1.9). Catalysed by protoporphyrin/coproporphyrin ferrochelatase: hemH (SAA6159_01761).
(9) Fe-coproporphyrin III => Heme. Fe-coproporphyrin III + 2 Hydrogen peroxide <=> Heme + 2 CO2 + 4 H2O (R11522, EC 1.3.98.5). Catalysed by hydrogen peroxide-dependent heme synthase: SAA6159_00540.

Heme biosynthesis, plants and bacteria, glutamate => heme (module M00121, partly present):
(1) L-Glutamate => L-Glutamyl-tRNA(Glu). Reaction R05578. No gene is listed for this step.
(2) L-Glutamyl-tRNA(Glu) => (S)-4-Amino-5-oxopentanoate. Reaction R04109 (hemA), as in step 1 of module M00926.
(3) (S)-4-Amino-5-oxopentanoate => 5-Aminolevulinate. Reaction R02272 (SAA6159_01795, hemL), as in step 2 of module M00926.
(4) 5-Aminolevulinate => Porphobilinogen. Reaction R00036 (hemB), as in step 3 of module M00926.
(5) Porphobilinogen => Hydroxymethylbilane. Reaction R00084 (hemC), as in step 4 of module M00926.
(6) Hydroxymethylbilane => Uroporphyrinogen III. Reaction R03165 (SAA6159_01594), as in step 5 of module M00926.
(7) Uroporphyrinogen III => Coproporphyrinogen III. Reaction R03197 (hemE), as in step 6 of module M00926.
(8) Coproporphyrinogen III => Protoporphyrinogen IX. Reaction R03220 or R06895. No gene is listed for this step.
(9) Protoporphyrinogen IX => Protoporphyrin. Protoporphyrinogen IX + 3 Oxygen <=> Protoporphyrin + 3 Hydrogen peroxide (R03222, EC 1.3.3.4). Catalysed by protoporphyrinogen/coproporphyrinogen III oxidase: hemY.
(10) Protoporphyrin => Heme. Protoporphyrin + Fe2+ <=> Heme + 2 H+ (R00310, EC 4.98.1.1). Catalysed by protoporphyrin/coproporphyrin ferrochelatase: hemH.

Siroheme biosynthesis, glutamyl-tRNA => siroheme (module M00846, partly present):
(1) L-Glutamyl-tRNA(Glu) => (S)-4-Amino-5-oxopentanoate. Reaction R04109 (hemA), as in step 1 of module M00926.
(2) (S)-4-Amino-5-oxopentanoate => 5-Aminolevulinate. Reaction R02272 (SAA6159_01795, hemL), as in step 2 of module M00926.
(3) 5-Aminolevulinate => Porphobilinogen. Reaction R00036 (hemB), as in step 3 of module M00926.
(4) Porphobilinogen => Hydroxymethylbilane. Reaction R00084 (hemC), as in step 4 of module M00926.
(5) Hydroxymethylbilane => Uroporphyrinogen III. Reaction R03165 (SAA6159_01594), as in step 5 of module M00926.
(6) Uroporphyrinogen III => Precorrin 2. 2 S-Adenosyl-L-methionine + Uroporphyrinogen III <=> 2 S-Adenosyl-L-homocysteine + Precorrin 2 (R03194, EC 2.1.1.107). Catalysed by uroporphyrin-III C-methyltransferase: cobA (SAA6159_02299).
(7) Precorrin 2 => Sirohydrochlorin. Precorrin 2 + NAD+ <=> Sirohydrochlorin + NADH + H+ (R03947, EC 1.3.1.76). Catalysed by precorrin-2 dehydrogenase: SAA6159_02515.
(8) Sirohydrochlorin => Siroheme. Reaction R02864. No gene is listed for this step.

Further reactions:
* Uroporphyrinogen I => Coproporphyrinogen I. Uroporphyrinogen I <=> Coproporphyrinogen I + 4 CO2 (R04972, EC 4.1.1.37). Catalysed by uroporphyrinogen decarboxylase: hemE.
* Heme => Heme O. Heme + H2O + trans,trans-Farnesyl diphosphate <=> Heme O + Diphosphate (R07411, EC 2.5.1.141). Catalysed by heme o synthase: cyoE (SAA6159_00971).
* Heme O => Heme A. Heme O + H2O + 2 Acceptor <=> Heme A + 2 Reduced acceptor (R07412, EC 1.17.99.9). Catalysed by heme a synthase: SAA6159_00970.
* Heme => 5-Oxo-delta-bilirubin + Fe2+. Heme + 5 Reduced acceptor + 4 Oxygen <=> 5-Oxo-delta-bilirubin + Fe2+ + Formaldehyde + 5 Acceptor + 4 H2O (R10468, EC 1.14.99.48). Catalysed by heme oxygenase (staphylobilin-producing): isdI (SAA6159_00149), isdG (SAA6159_00990).

Compounds on the reference map, across all species:
L-Glutamate; Heme; Glycine; L-Threonine; Cobamide coenzyme; 5-Aminolevulinate; Bilirubin; Biliverdin; Cytochrome c; Cob(II)alamin; Siroheme; Cob(I)alamin; Porphobilinogen; Aquacob(III)alamin; Hydroxymethylbilane; Uroporphyrinogen III; Protoporphyrinogen IX; Hemoglobin; Chlorophyllide; Protoporphyrin; Precorrin 2; Uroporphyrin III; 4,5-Dioxopentanoate; Cyanocobalamin; Protochlorophyllide; L-Glutamyl-tRNA(Glu); Transferrin[Fe(II)]2; Dimethylbenzimidazole; Transferrin[Fe(III)]2; (R)-1-Aminopropan-2-ol; Coproporphyrinogen III; Aminoimidazole ribotide; Magnesium protoporphyrin; (S)-4-Amino-5-oxopentanoate; D-1-Aminopropan-2-ol O-phosphate; Magnesium protoporphyrin monomethyl ester; N1-(5-Phospho-alpha-D-ribosyl)-5,6-dimethylbenzimidazole; Chlorophyll a; Chlorophyll b; Uroporphyrinogen I; Uroporphyrin I; Coproporphyrinogen I; Coproporphyrin I; Coproporphyrin III; Precorrin 3A; Cobyrinate; Cobinamide; alpha-Ribazole; Coenzyme F430; Sirohydrochlorin; Apoferritin; Apotransferrin; Oxyhemoglobin; Myoglobin; Cytochrome a; Catalase; Peroxidase; (3Z)-Phycocyanobilin; Bilirubin beta-diglucuronide; L-Urobilinogen; I-Urobilinogen; D-Urobilinogen; L-Urobilin; Urobilin; D-Urobilin; Pheophytin a; Bacteriopheophytin; (3Z)-Phycoerythrobilin; (3Z)-Phytochromobilin; Precorrin 6Y; Precorrin 6X; Hydrogenobyrinate; Precorrin 3B; Precorrin 4; Precorrin 8X; Precorrin 5; Hydrogenobyrinate a,c diamide; Cob(II)yrinate a,c diamide; Cob(I)yrinate a,c diamide; Adenosyl cobyrinate a,c diamide; Adenosyl cobyrinate hexaamide; Adenosyl cobinamide; Adenosyl cobinamide phosphate; Adenosine-GDP-cobinamide; Bacteriochlorophyll a; Bacteriochlorophyll b; Cobalt-sirohydrochlorin; Cobalt-precorrin 4; Cobalt-precorrin 6; Cobalt-dihydro-precorrin 6; Cobalt-precorrin 8; 15,16-Dihydrobiliverdin; 13(1)-Hydroxy-magnesium-protoporphyrin IX 13-monomethyl ester; 13(1)-Oxo-magnesium-protoporphyrin IX 13-monomethyl ester; Divinylprotochlorophyllide; Divinyl chlorophyllide a; Divinylchlorophyll a; Zn-Bacteriochlorophyll a; L-Threonine O-3-phosphate; Fe2+; Fe3+; Heme A; Heme O; Cobalt-precorrin 5A; Cobalt-precorrin 5B; Cobalt-precorrin 7; 7(1)-Hydroxychlorophyllide a; Chlorophyllide b; Cobalt-factor III; Pheophorbide a; Red chlorophyll catabolite; Pyropheophorbide a; Primary fluorescent chlorophyll catabolite; 7(1)-Hydroxychlorophyll a; 3-Vinylbacteriochlorophyllide a; 3-Hydroxyethylbacteriochlorophyllide a; 3-Hydroxyethylchlorophyllide a; Bacteriochlorophyllide a; Bacteriochlorophyllide b; 8-Ethyl-12-methyl-3-vinylbacteriochlorophyllide d; Bacteriochlorophyllide d; Bacteriochlorophyllide c; Bacteriochlorophyll d; Bacteriochlorophyll c; Ferritin; 5-Oxo-delta-bilirubin; Geranylgeranyl bacteriochlorophyllide a; Fe-coproporphyrin III; 8,12-Diethyl-3-vinylbacteriochlorophyllide d; 12-Ethyl-8-propyl-3-vinylbacteriochlorophyllide d; 12-Ethyl-8-isobutyl-3-vinylbacteriochlorophyllide d; 8-Ethyl-12-methylbacteriochlorophyllide d; 8,12-Diethylbacteriochlorophyllide d; 12-Ethyl-8-propylbacteriochlorophyllide d; 12-Ethyl-8-isobutylbacteriochlorophyllide d; Geranylgeranyl bacteriochlorophyllide b; Nickel-sirohydrochlorin; Nickel-sirohydrochlorin a,c-diamide; 15,17(3)-Seco-F430-17(3)-acid; Bacteriochlorophyllide e; Biliverdin-IX-delta; Biliverdin-IX-beta; 5-Hydroxybenzimidazole; 12,18-Didecarboxysiroheme; Dihydro-heme d1; Heme d1; 5-Methoxybenzimidazole; 5-Methoxy-6-methylbenzimidazole

Modules complete in this genome:
* Heme biosynthesis, bacteria, glutamyl-tRNA => coproporphyrin III => heme (M00926)

Related pathways:
* Purine metabolism; Alanine, aspartate and glutamate metabolism; Glycine, serine and threonine metabolism; Riboflavin metabolism
